Psychrobacter_sp_S38_bc33_testmultiplegenomes (TheMEMOLab/SalmonMicrobialGenomeAtlas_SMGA): Propanoate metabolism
Organism: an organism or community that the file does not name
9 reactions and 16 genes.

reaction | equation | compartment | EC | gene rule | PMID
Acetoacetyl Coenzyme A:Acetate Coa-Transferase | Acetoacetate + ATP + CoA => Acetoacetyl-CoA + AMP + Diphosphate | cytosol | 6.2.1.16 | Psychrobacter_sp._S38_bc33__testmultiplegenomes.RAST.CDS.1485 and (Psychrobacter_sp._S38_bc33__testmultiplegenomes.RAST.CDS.2271 or Psychrobacter_sp._S38_bc33__testmultiplegenomes.RAST.CDS.764 or Psychrobacter_sp._S38_bc33__testmultiplegenomes.RAST.CDS.1331 or Psychrobacter_sp._S38_bc33__testmultiplegenomes.RAST.CDS.2272 or Psychrobacter_sp._S38_bc33__testmultiplegenomes.RAST.CDS.762 or Psychrobacter_sp._S38_bc33__testmultiplegenomes.RAST.CDS.1292) | -
Acetate Coenzyme A Ligase (ADP-Forming) | ATP + CoA + Propionate => ADP + phosphate + Propanoyl-CoA | cytosol | 6.2.1.13 | Psychrobacter_sp._S38_bc33__testmultiplegenomes.RAST.CDS.2797 | -
Acylyl-CoA reductase | H+ + NADPH + acryloyl-CoA(4-) <=> NADP+ + Propanoyl-CoA | cytosol | - | Psychrobacter_sp._S38_bc33__testmultiplegenomes.RAST.CDS.1111 or Psychrobacter_sp._S38_bc33__testmultiplegenomes.RAST.CDS.44 | -
2-Methylcitrate Synthase | H2O + Oxaloacetate + Propanoyl-CoA => 2-methylcitrate(3-) + CoA + H+ | cytosol | 2.3.3.5 | Psychrobacter_sp._S38_bc33__testmultiplegenomes.RAST.CDS.2492 | -
2-methylcitrate dehydratase | 2-methylcitrate(3-) => (Z)-but-2-ene-1,2,3-tricarboxylate + H2O | cytosol | 4.2.1.79 | Psychrobacter_sp._S38_bc33__testmultiplegenomes.RAST.CDS.2484 or Psychrobacter_sp._S38_bc33__testmultiplegenomes.RAST.CDS.2483 | -
2-Methylisocitrate Dehydratase | (Z)-but-2-ene-1,2,3-tricarboxylate + H2O <=> (2S,3R)-3-hydroxybutane-1,2,3-tricarboxylate | cytosol | 4.2.1.99 | Psychrobacter_sp._S38_bc33__testmultiplegenomes.RAST.CDS.180 | -
methylisocitrate lyase | (2S,3R)-3-hydroxybutane-1,2,3-tricarboxylate <=> Pyruvate + Succinate | cytosol | 4.1.3.30 | Psychrobacter_sp._S38_bc33__testmultiplegenomes.RAST.CDS.2494 | -
Phosphate acetyltransferase | phosphate + Propanoyl-CoA => CoA + Propanoyl phosphate | cytosol | 2.3.1.222, 2.3.1.8 | Psychrobacter_sp._S38_bc33__testmultiplegenomes.RAST.CDS.1349 | -
Acetyl Coenzyme A Synthase (Propionate) | ATP + CoA + Propionate => AMP + Propanoyl-CoA + Diphosphate | cytosol | 6.2.1.17 | Psychrobacter_sp._S38_bc33__testmultiplegenomes.RAST.CDS.2797 | -

Genes: Psychrobacter_sp._S38_bc33__testmultiplegenomes.RAST.CDS.1485, Psychrobacter_sp._S38_bc33__testmultiplegenomes.RAST.CDS.2271, Psychrobacter_sp._S38_bc33__testmultiplegenomes.RAST.CDS.764, Psychrobacter_sp._S38_bc33__testmultiplegenomes.RAST.CDS.1331, Psychrobacter_sp._S38_bc33__testmultiplegenomes.RAST.CDS.2272, Psychrobacter_sp._S38_bc33__testmultiplegenomes.RAST.CDS.762, Psychrobacter_sp._S38_bc33__testmultiplegenomes.RAST.CDS.1292, Psychrobacter_sp._S38_bc33__testmultiplegenomes.RAST.CDS.2797, Psychrobacter_sp._S38_bc33__testmultiplegenomes.RAST.CDS.1111, Psychrobacter_sp._S38_bc33__testmultiplegenomes.RAST.CDS.44, Psychrobacter_sp._S38_bc33__testmultiplegenomes.RAST.CDS.2484, Psychrobacter_sp._S38_bc33__testmultiplegenomes.RAST.CDS.2483, Psychrobacter_sp._S38_bc33__testmultiplegenomes.RAST.CDS.2494, Psychrobacter_sp._S38_bc33__testmultiplegenomes.RAST.CDS.2492, Psychrobacter_sp._S38_bc33__testmultiplegenomes.RAST.CDS.180, Psychrobacter_sp._S38_bc33__testmultiplegenomes.RAST.CDS.1349